One subsystem of AGORA2 Staphylococcus aureus M0494, a genome-scale metabolic model of Staphylococcus aureus M0494, version 2.01: 67 reactions and 30 genes.

1. 2,3-Cyclic UMP 3-nucleotidohydrolase, EC 3.1.4.16
   2,3-cyclic UMP(1-) + H2O -> 3-UMP(2-) + H+  (cytosol)
   Genes: U1C_RS06005 or U1C_RS15150

2. 2,3-Cyclic CMP 3-nucleotidohydrolase, EC 3.1.4.16
   2,3-Cyclic CMP + H2O -> 3-cmp + H+  (cytosol)
   Genes: U1C_RS06005 or U1C_RS15150

3. 2,3-Cyclic AMP 3-nucleotidohydrolase, EC 3.1.4.16
   2,3-Cyclic AMP + H2O -> 3-AMP(2-) + H+  (cytosol)
   Genes: U1C_RS15150 or U1C_RS06005

4. 2,3-Cyclic GMP 3-nucleotidohydrolase, EC 3.1.4.16
   2,3-Cyclic GMP + H2O -> 3-GMP + H+  (cytosol)
   Genes: U1C_RS06005 or U1C_RS15150

5. Adenylate Kinase, EC 2.7.4.3
   AMP + ATP <-> 2 ADP  (cytosol)
   Genes: 1157035.3.1650_17.peg

6. adenylate kinase (Inorganic triphosphate), EC 2.7.4.3
   AMP + triphosphate(5-) <-> ADP + Diphosphate  (cytosol)
   Genes: U1C_RS12275

7. Adentylate Kinase (GTP), EC 2.7.4.10, 2.7.4.4
   AMP + GTP <-> ADP + GDP  (cytosol)
   Genes: 1157035.3.1650_17.peg

8. Adenylate Cyclase, EC 4.6.1.1
   ATP -> 3,5-cyclic AMP(1-) + Diphosphate  (cytosol)
   Genes: U1C_RS05905 or U1C_RS05905

9. ADPribose Diphosphatase, EC 3.6.1.13
   ADPribose + H2O -> AMP + 2 H+ + alpha-D-Ribose 5-phosphate  (cytosol)
   Genes: U1C_RS08685

10. 3, 5-Bisphosphate Nucleotidase, EC 3.1.3.7, 3.1.3.97
   H2O + adenosine 3,5-bismonophosphate(4-) -> AMP + phosphate  (cytosol)

11. ATPcytidine 5-Phosphotransferase, EC 2.7.1.213, 2.7.1.48
   ATP + Cytidine -> ADP + CMP + H+  (cytosol)
   Genes: U1C_RS09230

12. cytidine kinase (GTP), EC 2.7.1.213, 2.7.1.48
   Cytidine + GTP -> CMP + GDP + H+  (cytosol)
   Genes: U1C_RS09230

13. Cytidylate Kinase (CMP), EC 2.7.4.14, 2.7.4.25
   ATP + CMP <-> ADP + CDP  (cytosol)
   Genes: U1C_RS08245

14. adenylate kinase (CTP)
   AMP + CTP <-> ADP + CDP  (cytosol)
   Genes: 1157035.3.1650_17.peg

15. Nucleoside-Diphosphate Kinase (ATP:CDP), EC 2.7.4.6
   ATP + CDP <-> ADP + CTP  (cytosol)
   Genes: U1C_RS08205

16. ribonucleoside-triphosphate reductase (CTP), EC 1.17.4.2
   CTP + Reduced thioredoxin -> dCTP + H2O + Oxidized thioredoxin  (cytosol)
   Genes: U1C_RS14240

17. adenylate kinase (dCTP)
   AMP + dCTP <-> ADP + dCDP  (cytosol)
   Genes: 1157035.3.1650_17.peg

18. Cytidylate Kinase (dCMP), EC 2.7.4.13, 2.7.4.14, 2.7.4.25
   ATP + dCMP <-> ADP + dCDP  (cytosol)
   Genes: U1C_RS08245

19. Nucleoside-Diphosphate Kinase (ATP:dCDP), EC 2.7.4.6
   ATP + dCDP <-> ADP + dCTP  (cytosol)
   Genes: U1C_RS08205

20. Ribonucleoside-Diphosphate Reductase (CDP), EC 1.17.4.1
   CDP + Reduced thioredoxin -> dCDP + H2O + Oxidized thioredoxin  (cytosol)
   Genes: U1C_RS05020 and U1C_RS05025 and U1C_RS05015

21. Deoxyuridine Kinase (ATP:Deoxyuridine), EC 2.7.1.145, 2.7.1.21
   ATP + Deoxyuridine -> ADP + dUMP + H+  (cytosol)
   Genes: U1C_RS11770

22. Thymidylate Synthase, EC 2.1.1.45
   dUMP + 5,10-Methylenetetrahydrofolate -> 7,8-Dihydrofolate + dTMP  (cytosol)
   Genes: 1157035.3.817_20.peg

23. DTMP Kinase, EC 2.7.4.12, 2.7.4.13, 2.7.4.9
   ATP + dTMP -> ADP + dTDP  (cytosol)
   Genes: U1C_RS16670

24. adenylate kinase (dTTP)
   AMP + dTTP <-> ADP + dTDP  (cytosol)
   Genes: 1157035.3.1650_17.peg

25. Nucleoside-Diphosphate Kinase (ATP:dTDP), EC 2.7.4.6
   ATP + dTDP <-> ADP + dTTP  (cytosol)
   Genes: U1C_RS08205

26. Deoxyuridine Phosphorylase, EC 2.4.2.1, 2.4.2.2, 2.4.2.3, 2.4.2.4
   Deoxyuridine + phosphate <-> 2-Deoxy-D-ribose 1-phosphate + uracil  (cytosol)
   Genes: (U1C_RS11865 or U1C_RS15105) or U1C_RS11855

27. Inosine hydrolase, EC 3.2.2.8
   H2O + Inosine -> Hypoxanthine + D-ribose  (cytosol)
   Genes: U1C_RS15630

28. Nucleoside-Diphosphate Kinase (ATP:GDP), EC 2.7.4.6
   ATP + GDP <-> ADP + GTP  (cytosol)
   Genes: U1C_RS08205

29. Nucleoside-Diphosphate Kinase (ATP:UDP), EC 2.7.4.6
   ATP + UDP <-> ADP + UTP  (cytosol)
   Genes: 1157035.3.857_16.peg

30. CTP Synthase (NH3), EC 6.3.4.2
   ATP + Ammonium + UTP -> ADP + CTP + 2 H+ + phosphate  (cytosol)
   Genes: U1C_RS11810

31. UTPcytidine 5-phosphotransferase, EC 2.7.1.48
   Cytidine + UTP -> CMP + H+ + UDP  (cytosol)
   Genes: U1C_RS09230

32. ribonucleoside-triphosphate reductase (UTP), EC 1.17.4.2
   Reduced thioredoxin + UTP -> dUTP + H2O + Oxidized thioredoxin  (cytosol)
   Genes: U1C_RS14240

33. adenylate kinase (dUTP)
   AMP + dUTP <-> ADP + dUDP  (cytosol)
   Genes: 1157035.3.1650_17.peg

34. Nucleoside-Diphosphate Kinase (ATP:dUDP), EC 2.7.4.6
   ATP + dUDP <-> ADP + dUTP  (cytosol)
   Genes: U1C_RS08205

35. Uridine triphosphate:AMP phosphotransferase, EC 2.7.4.10
   AMP + UTP <-> ADP + UDP  (cytosol)
   Genes: 1157035.3.1650_17.peg

36. 5-Nucleotidase (AMP), EC 3.1.3.5
   AMP + H2O -> Adenosine + phosphate  (cytosol)
   Genes: U1C_RS14835

37. Purine-Nucleoside Phosphorylase (Adenosine), EC 2.4.2.1
   Adenosine + phosphate <-> Adenine + alpha-D-Ribose 1-phosphate  (cytosol)
   Genes: U1C_RS15105 or U1C_RS11865

38. Purine-Nucleoside Phosphorylase (Xanthosine), EC 2.4.2.-, 2.4.2.1
   phosphate + xanthosine <-> alpha-D-Ribose 1-phosphate + Xanthine  (cytosol)
   Genes: U1C_RS15105 or U1C_RS11865

39. Ribonucleoside-Diphosphate Reductase (ADP), EC 1.17.4.1
   ADP + Reduced thioredoxin -> dADP + H2O + Oxidized thioredoxin  (cytosol)
   Genes: U1C_RS05020 and U1C_RS05015 and U1C_RS05025

40. adenylate kinase (dATP)
   AMP + dATP <-> ADP + dADP  (cytosol)
   Genes: 1157035.3.1650_17.peg

41. guanylate kinase (GMPdATP), EC 2.7.4.8
   dATP + GMP <-> dADP + GDP  (cytosol)
   Genes: U1C_RS06925

42. Nucleoside-Diphosphate Kinase (ATP:dADP), EC 2.7.4.6
   ATP + dADP <-> ADP + dATP  (cytosol)
   Genes: U1C_RS08205

43. ATP:AMP Phosphotransferase Ec:2.7.4.11
   ATP + dAMP(2-) <-> ADP + dADP  (cytosol)
   Genes: U1C_RS12275

44. Ribonucleoside-Diphosphate Reductase (GDP), EC 1.17.4.1
   GDP + Reduced thioredoxin -> dGDP + H2O + Oxidized thioredoxin  (cytosol)
   Genes: U1C_RS05025 and U1C_RS05015 and U1C_RS05020

45. adenylate kinase (dGTP)
   AMP + dGTP <-> ADP + dGDP  (cytosol)
   Genes: 1157035.3.1650_17.peg

46. Deoxyguanylate Kinase (dGMP:ATP), EC 2.7.4.12, 2.7.4.13, 2.7.4.8
   ATP + dGMP <-> ADP + dGDP  (cytosol)
   Genes: U1C_RS06925

47. Nucleoside-Diphosphate Kinase (ATP:dGDP), EC 2.7.4.6
   ATP + dGDP <-> ADP + dGTP  (cytosol)
   Genes: U1C_RS08205

48. Ribonucleoside-Diphosphate Reductase (UDP), EC 1.17.4.1
   Reduced thioredoxin + UDP -> dUDP + H2O + Oxidized thioredoxin  (cytosol)
   Genes: U1C_RS05015 and U1C_RS05025 and U1C_RS05020

49. ribonucleoside-triphosphate reductase (ATP), EC 1.17.4.2
   ATP + Reduced thioredoxin -> dATP + H2O + Oxidized thioredoxin  (cytosol)
   Genes: U1C_RS14240

50. ribonucleoside-triphosphate reductase (GTP), EC 1.17.4.2
   GTP + Reduced thioredoxin -> dGTP + H2O + Oxidized thioredoxin  (cytosol)
   Genes: U1C_RS14240

51. Thymidine Kinase (ATP:Thymidine), EC 2.7.1.145, 2.7.1.21
   ATP + Thymidine -> ADP + dTMP + H+  (cytosol)
   Genes: U1C_RS11770

52. uridylate kinase (UMP), EC 2.7.4.22
   ATP + UMP -> ADP + UDP  (cytosol)

53. Adenylosuccinate Synthase, EC 6.3.4.4
   L-aspartate + GTP + IMP -> N6-(1,2-Dicarboxyethyl)-AMP + GDP + 2 H+ + phosphate  (cytosol)
   Genes: 1157035.3.2161.peg

54. ITPcytidine 5-phosphotransferase, EC 2.7.4.14
   Cytidine + ITP(3-) -> CMP + H+ + IDP(3-)  (cytosol)
   Genes: U1C_RS08245

55. Nucleoside-Diphosphate Kinase (ATP:IDP), EC 2.7.4.6
   ATP + IDP(3-) <-> ADP + ITP(3-)  (cytosol)
   Genes: U1C_RS08205

56. Deoxyadenosine Kinase, EC 2.7.1.145, 2.7.1.74, 2.7.1.76
   ATP + 2-deoxyadenosine -> ADP + dAMP(2-) + H+  (cytosol)
   Genes: (U1C_RS04175 or U1C_RS04170) and (U1C_RS04170 or U1C_RS04175)

57. 5-Nucleotidase (dAMP), EC 3.1.3.5, 3.1.3.89
   dAMP(2-) + H2O -> 2-deoxyadenosine + phosphate  (cytosol)
   Genes: U1C_RS14835

58. Guanylate Kinase (GMP:ATP), EC 2.7.4.8
   ATP + GMP <-> ADP + GDP  (cytosol)
   Genes: U1C_RS06925

59. GMP Reductase, EC 1.7.1.7
   GMP + 2 H+ + NADPH -> IMP + NADP+ + Ammonium  (cytosol)
   Genes: 1157035.3.729.peg

60. IMP Dehydrogenase, EC 1.1.1.205
   H2O + IMP + NAD+ -> H+ + NADH + Xanthosine 5-phosphate  (cytosol)
   Genes: 1157035.3.2474_21.peg

61. GMP Synthase, EC 6.3.5.2
   ATP + L-glutamine + H2O + Xanthosine 5-phosphate -> AMP + L-glutamate + GMP + 2 H+ + Diphosphate  (cytosol)
   Genes: 1157035.3.2473_17.peg

62. 5-Nucleotidase (GMP), EC 3.1.3.5
   GMP + H2O -> Guanosine + phosphate  (cytosol)
   Genes: U1C_RS14835

63. Guanosine ribohydrolase, EC 3.2.2.1
   Guanosine + H2O -> Guanine + D-ribose  (cytosol)
   Genes: U1C_RS15630

64. 5-Nucleotidase (XMP), EC 3.1.3.5
   H2O + Xanthosine 5-phosphate -> phosphate + xanthosine  (cytosol)
   Genes: U1C_RS14835

65. Xanthosine hydrolase, EC 3.2.2.8
   H2O + xanthosine -> D-ribose + Xanthine  (cytosol)
   Genes: U1C_RS15630

66. 5-Nucleotidase (dGMP), EC 3.1.3.5, 3.1.3.89
   dGMP + H2O -> Deoxyguanosine + phosphate  (cytosol)
   Genes: U1C_RS14835

67. ATP:Deoxyguanosine 5-Phosphotransferase, EC 2.7.1.113
   ATP + Deoxyguanosine -> ADP + dGMP + H+  (cytosol)
   Genes: (U1C_RS04175 or U1C_RS04170) and (U1C_RS04170 or U1C_RS04175)

Subsystem: Nucleotide interconversion